2702.97 (emmamglass/bacterialvaginosis_interactions): genome-scale metabolic model of Gardnerella vaginalis
File 2702.97.sbml in the GitHub repository emmamglass/bacterialvaginosis_interactions.

The model has 779 reactions, 847 metabolites and 417 genes. Metabolites by compartment: cytosol 776, extracellular 71.
The model file names no subsystems; reactions are grouped by the subsystem or pathway that their identifiers have in BiGG, VMH, KEGG or MetaCyc, so a group may be only a fragment of its pathway.

Subsystems (reactions, genes):
- Reactions with no subsystem: 92, 50
- Exchange and demand reactions: 72, 0
- Transport: 64, 0
- Purine metabolism: 61, 52
- Pyrimidine metabolism: 34, 34
- Fatty acid biosynthesis: 33, 6
- Metabolism of xenobiotics by cytochrome P450: 20, 2
- Glycolysis / Gluconeogenesis: 18, 31
- Pentose phosphate pathway: 16, 21
- Cysteine and methionine metabolism: 15, 17
- One carbon pool by folate: 14, 10
- Phenylalanine, tyrosine and tryptophan biosynthesis: 14, 12
- Arginine and proline metabolism: 14, 12
- Nicotinate and nicotinamide metabolism: 13, 14
- Amino sugar and nucleotide sugar metabolism: 13, 12
- Starch and sucrose metabolism: 13, 18
- Pantothenate and CoA biosynthesis: 11, 6
- Glycine, serine and threonine metabolism: 10, 11
- Alanine, aspartate and glutamate metabolism: 9, 13
- Terpenoid backbone biosynthesis: 9, 6
- Peptidoglycan biosynthesis: 8, 6
- Folate biosynthesis: 8, 6
- Thiamine metabolism: 8, 7
- Porphyrin and chlorophyll metabolism: 8, 9
- Fructose and mannose metabolism: 7, 7
- Galactose metabolism: 7, 18
- Glycerophospholipid metabolism: 7, 6
- Pentose and glucuronate interconversions: 7, 7
- Ubiquinone and other terpenoid-quinone biosynthesis: 7, 4
- Glycerolipid metabolism: 6, 7
- Sphingolipid metabolism: 6, 6
- Phenylalanine metabolism: 6, 10
- Drug metabolism - other enzymes: 6, 5
- Streptomycin biosynthesis: 6, 11
- Propanoate metabolism: 5, 6
- Tyrosine metabolism: 5, 5
- Selenocompound metabolism: 4, 11
- Pyruvate metabolism: 4, 4
- Aminobenzoate degradation: 4, 5
- Valine, leucine and isoleucine degradation: 4, 3
- Primary bile acid biosynthesis: 4, 1
- Riboflavin metabolism: 4, 3
- Vitamin B6 metabolism: 4, 2
- Drug metabolism - cytochrome P450: 4, 2
- Glyoxylate and dicarboxylate metabolism: 3, 4
- Carbon fixation in photosynthetic organisms: 3, 3
- Nitrogen metabolism: 3, 5
- Lysine biosynthesis: 3, 5
- Valine, leucine and isoleucine biosynthesis: 3, 3
- D-Glutamine and D-glutamate metabolism: 3, 4
- Methane metabolism: 3, 3
- Chloroalkane and chloroalkene degradation: 3, 3
- Taurine and hypotaurine metabolism: 3, 2
- Biotin metabolism: 2, 2
- Citrate cycle (TCA cycle): 2, 3
- Cyanoamino acid metabolism: 2, 2
- Tryptophan metabolism: 2, 3
- D-Alanine metabolism: 2, 4
- Aminoacyl-tRNA biosynthesis: 2, 4
- molybdenum cofactor biosynthesis: 2, 4
- Inositol phosphate metabolism: 2, 1
- Butanoate metabolism: 2, 2
- Naphthalene degradation: 2, 2
- Fatty Acid Degradation: 2, 3
- Glutathione metabolism: 2, 1
- pyoverdine I biosynthesis: 2, 0
- Carotenoid biosynthesis: 2, 0
- archaetidylserine and archaetidylethanolamine biosynthesis: 2, 0
- hypotaurine degradation: 2, 0
- Glycosphingolipid biosynthesis - ganglio series: 1, 3
- enterobacterial common antigen biosynthesis: 1, 1
- superpathway of seleno-compound metabolism: 1, 2
- Phenylpropanoid biosynthesis: 1, 2
- lactose degradation II: 1, 4
- base-degraded thiamine salvage: 1, 1
- Styrene degradation: 1, 2
- phenazine-1-carboxylate biosynthesis: 1, 1
- Steroid hormone biosynthesis: 1, 1
- cyanate degradation: 1, 2
- Ascorbate and aldarate metabolism: 1, 1
- Butirosin and neomycin biosynthesis: 1, 1
- S-methyl-5'-thioadenosine degradation III: 1, 1
- Chlorocyclohexane and chlorobenzene degradation: 1, 1
- ribose phosphorylation: 1, 1
- Histidine metabolism: 1, 1
- Synthesis and degradation of ketone bodies: 1, 1
- Sulfur metabolism: 1, 1
- Biosynthesis of unsaturated fatty acids: 1, 1
- Limonene and pinene degradation: 1, 1
- Caprolactam degradation: 1, 1
- Retinol metabolism: 1, 1
- Biosynthesis of ansamycins: 1, 1
- Fatty acid elongation: 1, 1
- L-proline biosynthesis II (from arginine): 1, 0
- L-methionine biosynthesis IV (archaea): 1, 0
- superpathway of phospholipid biosynthesis I (bacteria): 1, 0
- superpathway of ergosterol biosynthesis I: 1, 0
- cellulose degradation I (cellulosome): 1, 0
- beta-Alanine metabolism: 1, 0
- fructoselysine and psicoselysine degradation: 1, 0
- indole-3-acetate degradation: 1, 0
- poly(ribitol phosphate) wall teichoic acid biosynthesis I (B. subtilis): 1, 0
- assimilatory sulfate reduction II: 1, 0
- hydrogen production I: 1, 0
- iron reduction and absorption: 1, 0

Biomass reaction Biomass Reaction: 0.4 Protein biosynthesis + 0.15 RNA transcription + 0.05 DNA replication + 0.05 Lipid + 0.2 Cell Wall polymer + 0.2 Cofactor Pool + 20 H2O + 20 ATP => Biomass + 20 ADP + 20 Phosphate